HOT1A3_2OrMore_nogap_model_SEED_model (wosnat/HOT1A3-model), a genome-scale metabolic model of an organism or community that the file does not name: subsystems with one or two reactions
The model file names no subsystems; reactions are grouped by the subsystem or pathway that their identifiers have in BiGG, VMH, KEGG or MetaCyc, so a group may be only a fragment of its pathway.

glycerol-3-phosphate to cytochrome bo oxidase electron transfer
1. sn glycerol 3 phosphate ubiquinone 8 oxidoreductase, EC 1.1.5.3, 1.1.99.5
   Glycerol-3-phosphate + Ubiquinone-8 => Glycerone-phosphate + Ubiquinol-8  (cytosol_0)
   Genes: ACZ81_RS01025
2. anaerobic glycerol 3 phosphate dehydrogenase, EC 1.1.5.3, 1.1.99.5
   Glycerol-3-phosphate + 2-Demethylmenaquinone 8 => Glycerone-phosphate + 2-Demethylmenaquinol 8  (cytosol_0)
   Genes: ACZ81_RS01025

glycerol degradation I
1. glycerol transport in/out via diffusion reversible
   Glycerol [cytosol_0] <=> Glycerol [extracellular_0]
   Genes: ACZ81_RS15830

ATP biosynthesis
1. F1 ATPase, EC 3.6.3.14, 7.1.2.2
   ADP [cytosol_0] + Phosphate [cytosol_0] + 4 H+ [extracellular_0] <=> H2O [cytosol_0] + ATP [cytosol_0] + 3 H+ [cytosol_0]
   Genes: ACZ81_RS19855 or ACZ81_RS19860 or ACZ81_RS19850 or ACZ81_RS19870 or ACZ81_RS19865 or ACZ81_RS19835 or ACZ81_RS05180 or ACZ81_RS19840 or ACZ81_RS19845

aerobic respiration I (cytochrome c)
1. dihydronicotinamide adenine dinucleotide coenzyme Q reductase, EC 1.6.5.2, 1.6.5.3, 1.6.5.9
   NADH + H+ + Ubiquinone-8 => NAD + Ubiquinol-8  (cytosol_0)
   Genes: ACZ81_RS07735 or ACZ81_RS10795 or ACZ81_RS18785
2. fumarate reductase complex ie FRD involved in anaerobic respiration repressed in aerobic respiration, EC 1.3.5.1, 1.3.99.1
   Succinate + Ubiquinone-8 => Fumarate + Ubiquinol-8  (cytosol_0)
   Genes: ACZ81_RS09780 or ACZ81_RS09785 or ACZ81_RS09790 or ACZ81_RS09775

superpathway of cytosolic glycolysis (plants), pyruvate dehydrogenase and TCA cycle
1. 2 Oxoglutarate dehydrogenase complex, EC 1.2.1.M9, 1.2.4.2, 1.8.1.4
   NAD + CoA + 2-Oxoglutarate => NADH + CO2 + Succinyl-CoA  (cytosol_0)
   Genes: ACZ81_RS14645 or ACZ81_RS09800 or ACZ81_RS09795

sedoheptulose bisphosphate bypass
1. ATP:Sedoheptulose 7-phosphate 1-phosphotransferase, EC 2.7.1.11
   ATP + Sedoheptulose7-phosphate => ADP + H+ + Sedoheptulose 1,7-bisphosphate  (cytosol_0)
   Genes: ACZ81_RS10020

pentose phosphate pathway (oxidative branch) I
1. D glucose 6 phosphate NADP plus 1 oxidoreductase, EC 1.1.1.363, 1.1.1.49
   NADP + D-glucose-6-phosphate => NADPH + H+ + 6-phospho-D-glucono-1-5-lactone  (cytosol_0)
   Genes: ACZ81_RS11755

methylglyoxal degradation VI
1. Propane 1 2 diol NAD plus oxidoreductase, EC 1.1.1.77
   NAD + (R)-1,2-Propanediol <=> NADH + H+ + D-Lactaldehyde  (cytosol_0)
   Genes: ACZ81_RS07000

Limonene and pinene degradation
1. cis-2-Methyl-5-isopropylhexa-2,5-dienoyl-CoA hydro-lyase, EC 4.2.1.17
   H2O + cis-2-Methyl-5-isopropylhexa-2,5-dienoyl-CoA <=> 3-Hydroxy-2,6-dimethyl-5-methylene-heptanoyl-CoA  (cytosol_0)
   Genes: ACZ81_RS06160 or ACZ81_RS14040
2. trans-2-Methyl-5-isopropylhexa-2,5-dienoyl-CoA hydro-lyase, EC 4.2.1.17
   H2O + trans-2-Methyl-5-isopropylhexa-2,5-dienoyl-CoA <=> 3-Hydroxy-2,6-dimethyl-5-methylene-heptanoyl-CoA  (cytosol_0)
   Genes: ACZ81_RS14040 or ACZ81_RS06160

superpathway of (Kdo)2-lipid A biosynthesis
1. D arabinose 5 phosphate aldose ketose isomerase, EC 5.3.1.13
   D-Arabinose5-phosphate <=> D-Ribulose5-phosphate  (cytosol_0)
   Genes: ACZ81_RS03755

(aminomethyl)phosphonate degradation
1. diphosphate phosphohydrolase, EC 3.6.1.1
   H2O + PPi => 2 Phosphate + H+  (cytosol_0)
   Genes: ACZ81_RS04010 or ACZ81_RS00895

tetrahydromonapterin biosynthesis
1. dihydroneopterin triphosphate 2'-epimerase, EC 5.-.-.-, 5.1.99.7
   7,8-Dihydroneopterin 3'-triphosphate <=> dihydromonapterin-triphosphate  (cytosol_0)
   Genes: ACZ81_RS06855

Selenocompound metabolism
1. ATP selenate adenylyltransferase, EC 2.7.7.4
   ATP + Selenate => PPi + H+ + Adenylylselenate  (cytosol_0)
   Genes: ACZ81_RS06080 or ACZ81_RS06095

fatty acid salvage
1. fatty-acid--CoA ligase (decanoate), peroxisomal, EC 6.2.1.3
   ATP + CoA + Decanoate => PPi + AMP + H+ + Decanoyl-CoA  (cytosol_0)
   Genes: ACZ81_RS12595

5'-deoxyadenosine degradation II
1. 5'-deoxyadenosine nuclosidase
   H2O + 5'-Deoxyadenosine <=> Adenine + 5'-deoxyribose  (cytosol_0)
   Genes: ACZ81_RS15365

Butanoate metabolism
1. Butanoate:CoA ligase (AMP-forming), EC 6.2.1.2, 6.2.1.3
   ATP + CoA + Butyrate => PPi + AMP + H+ + Butyryl-CoA  (cytosol_0)
   Genes: ACZ81_RS12595

C5-Branched dibasic acid metabolism
1. Itaconate:CoA ligase (ADP-forming), EC 6.2.1.5
   ATP + CoA + H+ + Itaconate => ADP + Phosphate + Itaconyl-CoA  (cytosol_0)
   Genes: ACZ81_RS09810 or ACZ81_RS09805

Glycosphingolipid biosynthesis - ganglio series
1. D Galactosyl N acetyl D galactosaminyl N acetylneuraminyl D galactosyl D glucosylceramide galactohydrolase, EC 3.2.1.23
   H2O + GM1 <=> Galactose + GM2  (cytosol_0)
   Genes: ACZ81_RS01185
2. N Acetyl D galactosaminyl N acetylneuraminyl D galactosyl D glucosylceramide N acetylhexosaminohydrolase, EC 3.2.1.52
   H2O + GM2 <=> N-Acetyl-D-chondrosamine + GM3  (cytosol_0)
   Genes: ACZ81_RS14495 or ACZ81_RS08140

Cyanoamino acid metabolism
1. gamma-Glutamyl-beta-aminopropiononitrile amidohydrolase, EC 2.3.2.2
   L-Glutamate + 3-Aminopropiononitrile <=> H2O + gamma-Glutamyl-3-aminopropiononitrile  (cytosol_0)
   Genes: ACZ81_RS11015 or ACZ81_RS01825 or ACZ81_RS02395
2. (5-Glutamyl)-peptide:amino-acid 5-glutamyltransferase, EC 2.3.2.2
   L-Glutamate + L-3-Cyanoalanine <=> H2O + gamma-Glutamyl-beta-cyanoalanine  (cytosol_0)
   Genes: ACZ81_RS02395 or ACZ81_RS01825 or ACZ81_RS11015

Inositol phosphate metabolism
1. 1D myo Inositol 1 phosphate phosphohydrolase, EC 3.1.3.25
   H2O + Inositol 1-phosphate => Phosphate + L-Inositol  (cytosol_0)
   Genes: ACZ81_RS13565
2. 1D myo Inositol 4 phosphate phosphohydrolase, EC 3.1.3.25
   H2O + Inositol 4-phosphate => Phosphate + L-Inositol  (cytosol_0)
   Genes: ACZ81_RS13565

sporopollenin precursors biosynthesis
1. lauroyl CoA hydrolase, EC 3.1.2.2
   H2O + Lauroyl-CoA => CoA + H+ + ddca  (cytosol_0)
   Genes: ACZ81_RS10170

Penicillin and cephalosporin biosynthesis
1. Penicillin amidohydrolase, EC 3.5.1.11
   H2O + Penam <=> Carboxylic acid + H+ + 6-Aminopenicillanate  (cytosol_0)
   Genes: ACZ81_RS08135
2. Penicillin hydrolase, EC 3.5.2.6
   H2O + Penam <=> H+ + Penicilloic acid  (cytosol_0)
   Genes: ACZ81_RS18885

Benzoate degradation
1. 4 hydroxy 4 methyl 2 oxoglutarate pyruvate lyase pyruvate forming, EC 4.1.3.17
   Parapyruvate <=> 2 Pyruvate  (cytosol_0)
   Genes: ACZ81_RS18075
2. 4 carboxy 4 hydroxy 2 oxoadipate oxaloacetate lyase pyruvate forming, EC 4.1.3.17
   4-Carboxy-4-hydroxy-2-oxoadipate <=> Pyruvate + Oxaloacetate  (cytosol_0)
   Genes: ACZ81_RS18075

L-lysine biosynthesis I
1. L Aspartate 4 semialdehyde hydro lyase adding pyruvate and cyclizing, EC 4.2.1.52
   Pyruvate + L-Aspartate4-semialdehyde => 2 H2O + H+ + Dihydrodipicolinate  (cytosol_0)
   Genes: ACZ81_RS10760

Butirosin and neomycin biosynthesis
1. FMNH2:NAD+ oxidoreductase, EC 1.5.1.-, 1.5.1.29, 1.5.1.39
   NADH + FMN + 2 H+ => NAD + FMNH2  (cytosol_0)
   Genes: ACZ81_RS16585 or ACZ81_RS17435
2. FMNH2:NADP+ oxidoreductase, EC 1.5.1.-, 1.5.1.29, 1.5.1.38
   NADPH + FMN + 2 H+ => NADP + FMNH2  (cytosol_0)
   Genes: ACZ81_RS17435

octane oxidation
1. octanoyl CoA ligase, EC 6.2.1.3
   ATP + CoA + octanoate => PPi + AMP + H+ + Octanoyl-CoA  (cytosol_0)
   Genes: ACZ81_RS12595 or ACZ81_RS03410 or ACZ81_RS11530

Aminobenzoate degradation
1. Acylamide aminohydrolase, EC 3.5.1.4
   H2O + Benzamide => NH3 + Benzoate  (cytosol_0)
   Genes: ACZ81_RS07900 or ACZ81_RS19175
2. 4-Nitrophenyl phosphate phosphohydrolase, EC 3.1.3.1, 3.1.3.2, 3.1.3.41
   H2O + 4-Nitrophenyl phosphate => Phosphate + PNP  (cytosol_0)
   Genes: ACZ81_RS13675

Primary bile acid biosynthesis
1. 3alpha 7alpha 12alpha 24 tetrahydroxy 5beta cholestanoyl CoA NAD plus oxidoreductase, EC 1.1.1.35
   NAD + 3alpha,7alpha,12alpha,24-Tetrahydroxy-5beta-cholestanoyl-CoA <=> NADH + H+ + 3alpha,7alpha,12alpha-Trihydroxy-5beta-24-oxocholestanoyl-CoA  (cytosol_0)
   Genes: ACZ81_RS06160
2. 3alpha 7alpha 24 trihydroxy 5beta cholestanoyl CoA NAD plus oxidoreductase, EC 1.1.1.35
   NAD + 3alpha,7alpha,24-Trihydroxy-5beta-cholestanoyl-CoA <=> NADH + H+ + 3alpha,7alpha-Dihydroxy-5beta-24-oxocholestanoyl-CoA  (cytosol_0)
   Genes: ACZ81_RS06160

arachidonate metabolites biosynthesis
1. leukotriene C4 hydrolase, EC 2.3.2.2, 3.4.19.14
   H2O + Leukotriene C4 <=> L-Glutamate + LTD4  (cytosol_0)
   Genes: ACZ81_RS01825

D-Arginine and D-ornithine metabolism
1. D-Arginine:2-oxoglutarate aminotransferase, EC 2.6.1.21
   D-Arginine + 2-Oxo acid <=> H+ + 2-Oxo-5-guanidinopentanoate + D-Amino acid  (cytosol_0)
   Genes: ACZ81_RS11185
2. D-Ornithine:2-oxoglutarate aminotransferase, EC 2.6.1.21
   D-Ornithine + 2-Oxo acid <=> H+ + 2-Oxo-5-aminovalerate + D-Amino acid  (cytosol_0)
   Genes: ACZ81_RS11185

Carbon fixation pathways in prokaryotes
1. propanoyl CoA NADP plus 2 oxidoreductase, EC 1.3.1.-, 1.3.1.84
   NADPH + Acrylyl-CoA <=> NADP + Propionyl-CoA  (cytosol_0)
   Genes: ACZ81_RS12215

ketogluconate metabolism
1. 2-dehydro-L-idonate:NADP+ 5-oxidoreductase, EC 1.1.1.346
   NADP + L-Sorbosonate <=> NADPH + H+ + 2,5-diketo-D-gluconate  (cytosol_0)
   Genes: ACZ81_RS06945 or ACZ81_RS05660

superoxide radicals degradation
1. Superoxide:superoxide oxidoreductase, EC 1.15.1.1
   O2 + H2O2 => 2 H+ + 2 O2-  (cytosol_0)
   Genes: ACZ81_RS14985 or ACZ81_RS05890 or ACZ81_RS02695

superpathway of fatty acid biosynthesis initiation (E. coli)
1. malonyl acyl carrier protein carboxy lyase, EC 2.3.1.-, 2.3.1.41, 4.1.1.-
   Malonyl-acyl-carrierprotein- => CO2 + Acetyl-ACP  (cytosol_0)
   Genes: ACZ81_RS12335
2. rxn46671_c0, EC 2.1.3.15
   Acetyl-CoA + a [BCCP dimer]-N6-carboxybiotinyl-L-lysine <=> Malonyl-CoA + a [BCCP dimer]-N6-biotinyl-L-lysine  (cytosol_0)
   Genes: ACZ81_RS12285

unsaturated, even numbered fatty acid beta-oxidation
1. rxn03874, EC 4.2.1.119, 4.2.1.17, 4.2.1.55
   H2O + H+ + Crotonyl-CoA <=> 3-Hydroxybutanoyl-CoA  (cytosol_0)
   Genes: ACZ81_RS14040

Phenylpropanoid biosynthesis
1. beta-D-Glucosyl-2-coumarinate glucohydrolase, EC 3.2.1.21
   H2O + beta-D-Glucosyl-2-coumarinate <=> D-Glucose + 2-Coumarinate  (cytosol_0)
   Genes: ACZ81_RS18575 or ACZ81_RS19780

NAD de novo biosynthesis IV (anaerobic)
1. L aspartate fumarate oxidoreductase deaminating, EC 1.4.3.16
   L-Aspartate + Fumarate <=> Succinate + H+ + Iminoaspartate  (cytosol_0)
   Genes: ACZ81_RS13140

superpathway of branched chain amino acid biosynthesis
1. ketol-acid reductoisomerase (2-Acetolactate), EC 1.1.1.86
   NADPH + H+ + 2-Aceto-2-hydroxybutanoate <=> NADP + 2,3-Dihydroxy-3-methylvalerate  (cytosol_0)
   Genes: ACZ81_RS19620

UREA CYCLE
1. rxn07456, EC 6.3.4.16, 6.3.5.5
   2 ATP + NH3 + H2CO3 => 2 ADP + Phosphate + 2 H+ + Carbamoylphosphate  (cytosol_0)
   Genes: ACZ81_RS07085 or ACZ81_RS07090

NAD de novo biosynthesis II (from tryptophan)
1. Kynureninase, EC 3.7.1.3
   H2O + 3-Hydroxykynurenine <=> L-Alanine + H+ + 3-Hydroxyanthranilate  (cytosol_0)
   Genes: ACZ81_RS08290

rubber biosynthesis
1. Farnesyl diphosphate Isopentenyl diphosphate farnesyl cistransferase, EC 2.5.1.-
   Isopentenyldiphosphate + Farnesyldiphosphate => PPi + H+ + trans,trans,cis-Geranylgeranyl diphosphate  (cytosol_0)
   Genes: ACZ81_RS04850

alliin metabolism
1. 2-Aminoacrylate aminohydrolase, EC 4.3.1.17
   H2O + Dehydroalanine <=> NH3 + Pyruvate  (cytosol_0)
   Genes: ACZ81_RS10115

colanic acid building blocks biosynthesis
1. rxn04865, EC 1.1.1.271, 5.-.-.-
   GDP-4-dehydro-D-rhamnose <=> GDP-4-keto-6-L-deoxygalactose  (cytosol_0)
   Genes: ACZ81_RS17085

Naphthalene degradation
1. 2 naphthylmethanol NAD plus oxidoreductase, EC 1.1.1.1
   NAD + (2-Naphthyl)methanol <=> NADH + H+ + 2-Naphthaldehyde  (cytosol_0)
   Genes: ACZ81_RS02770 or ACZ81_RS15785
2. 1 hydroxymethylnaphthalene NAD plus oxidoreductase, EC 1.1.1.1
   NAD + 1-Naphthalenemethanol <=> NADH + H+ + 1-Naphthaldehyde  (cytosol_0)
   Genes: ACZ81_RS15785 or ACZ81_RS02770

glycerol degradation V
1. Phosphoenolpyruvate:glycerone phosphotransferase, EC 2.7.1.121
   Phosphoenolpyruvate + Glycerone <=> Pyruvate + Glycerone-phosphate  (cytosol_0)
   Genes: ACZ81_RS03710

formaldehyde oxidation II (glutathione-dependent)
1. S-(hydroxymethyl)glutathione:NADP+ oxidoreductase, EC 1.1.1.284
   NADP + S-(Hydroxymethyl)glutathione <=> NADPH + H+ + S-Formylglutathione  (cytosol_0)
   Genes: ACZ81_RS15075

heterolactic fermentation
1. rxn11040, EC 1.1.1.343, 1.1.1.44
   NAD + 6-Phospho-D-gluconate => NADH + CO2 + D-Ribulose5-phosphate  (cytosol_0)
   Genes: ACZ81_RS11705

adenosylcobalamin biosynthesis II (aerobic)
1. S-adenosyl-L-methionine:uroporphyrinogen-III C-methyltransferase, EC 2.1.1.107
   S-Adenosyl-L-methionine + UroporphyrinogenIII <=> S-Adenosyl-homocysteine + H+ + Precorrin 1  (cytosol_0)
   Genes: ACZ81_RS02910 or ACZ81_RS00510 or ACZ81_RS03125
2. S-adenosyl-L-methionine:precorrin-1 C-methyltransferase, EC 2.1.1.107
   S-Adenosyl-L-methionine + Precorrin 1 <=> S-Adenosyl-homocysteine + Precorrin 2  (cytosol_0)
   Genes: ACZ81_RS03125 or ACZ81_RS00510 or ACZ81_RS02910

superpathway of seleno-compound metabolism
1. O3-Acetyl-L-serine acetate-lyase (adding hydrogen sulfide), EC 2.5.1.47
   O-Acetyl-L-serine + Selenide <=> Acetate + H+ + Selenocysteine  (cytosol_0)
   Genes: ACZ81_RS10910 or ACZ81_RS05740

superpathway of methylglyoxal degradation
1. D-lactate dehydrogenase, EC 1.1.-.-, 1.1.2.4, 1.1.5.-
   D-Lactate + Ubiquinone-8 => Pyruvate + Ubiquinol-8  (cytosol_0)
   Genes: ACZ81_RS16060

lactose degradation II
1. 3-Ketolactose galactohydrolase, EC 3.2.1.23
   H2O + 3-Ketolactose <=> beta-D-Glucose + 3-Keto-beta-D-galactose  (cytosol_0)
   Genes: ACZ81_RS01185

Toluene degradation
1. (3S)-3-Hydroxyacyl-CoA:NAD+ oxidoreductase, EC 1.1.1.35
   NAD + (Hydroxymethylphenyl)succinyl-CoA <=> NADH + H+ + Benzoylsuccinyl-CoA  (cytosol_0)
   Genes: ACZ81_RS06160

pyrroloquinoline quinone biosynthesis
1. 6 2 Amino 2 carboxyethyl 7 8 dioxo 7 8 dihydroquinoline 2 4 dicarboxylate oxygen oxidoreductase cyclizing, EC 1.3.3.11
   3 O2 + 6-(2-Amino-2-carboxyethyl)-7,8-dioxo-1,2,3,4,7,8-hexahydroquinoline- 2,4-dicarboxylate => 2 H2O + 2 H2O2 + H+ + Pyrroloquinoline-quinone  (cytosol_0)
   Genes: ACZ81_RS15935

enterobacterial common antigen biosynthesis
1. UDP N acetyl D glucosamine undecaprenyl phosphate N acetyl D glucosamine phosphotransferase, EC 2.7.8.33
   UDP-N-acetylglucosamine + Undecaprenylphosphate <=> UMP + Undecaprenyl diphospho N-acetyl-glucosamine  (cytosol_0)
   Genes: ACZ81_RS04710

Biosynthesis of ansamycins
1. sedoheptulose 7 phosphate D glyceraldehyde 3 phosphate glycolaldehydetransferase, EC 2.2.1.1
   ribose-5-phosphate + Aminofructose 6-phosphate <=> Sedoheptulose7-phosphate + Iminoerythrose 4-phosphate  (cytosol_0)
   Genes: ACZ81_RS03935

Retinol metabolism
1. Retinol:NAD+ oxidoreductase, EC 1.1.1.1, 1.1.1.105
   NAD + Retinol <=> NADH + H+ + Retinal  (cytosol_0)
   Genes: ACZ81_RS15785 or ACZ81_RS02770

long-chain fatty acid activation
1. acyl coenzyme A ligase, EC 6.2.1.3
   ATP + CoA + ocdca => PPi + AMP + H+ + strcoa  (cytosol_0)
   Genes: ACZ81_RS11530 or ACZ81_RS03410 or ACZ81_RS12595
2. acyl coenzyme A ligase, EC 6.2.1.3
   ATP + CoA + Myristic acid => PPi + AMP + H+ + Myristoyl-CoA  (cytosol_0)
   Genes: ACZ81_RS16200 or ACZ81_RS11530 or ACZ81_RS03410 or ACZ81_RS12595

Lipoic acid metabolism
1. octanoyl-[acp]:protein N6-octanoyltransferase, EC 2.3.1.181
   Octanoyl-ACP + Apoprotein => H+ + ACP + Protein N6-(octanoyl)lysine  (cytosol_0)
   Genes: ACZ81_RS09285

Styrene degradation
1. AMID5, EC 3.5.1.4
   H2O + Acrylamide => NH3 + Acrylate  (cytosol_0)
   Genes: ACZ81_RS19175 or ACZ81_RS07900

Ethylbenzene degradation
1. rxn03796, EC 2.3.1.-, 2.3.1.16
   CoA + Benzoyl acetyl-CoA <=> Acetyl-CoA + H+ + Benzoyl-CoA  (cytosol_0)
   Genes: ACZ81_RS02645 or ACZ81_RS06155 or ACZ81_RS08655

superpathway of histidine, purine, and pyrimidine biosynthesis
1. S dihydroorotate quinone oxidoreductase, EC 1.3.3.1, 1.3.5.2
   S-Dihydroorotate + Ubiquinone-8 => Orotate + Ubiquinol-8  (cytosol_0)
   Genes: ACZ81_RS10255

9-decynoate biosynthesis
1. acyl-[acyl-carrier-protein] synthetase  (n-C10:0), EC 6.2.1.20
   ATP + Decanoate + ACP => PPi + AMP + H+ + Decanoyl-ACP  (cytosol_0)
   Genes: ACZ81_RS08570

ppGpp biosynthesis
1. GDP diphosphokinase, EC 2.7.6.5
   ATP + GDP => AMP + 2 H+ + Guanosine 3',5'-bis(diphosphate)  (cytosol_0)
   Genes: ACZ81_RS03560 or ACZ81_RS00545

beta-alanine biosynthesis II
1. Propanoate:CoA ligase (AMP-forming), EC 6.2.1.1, 6.2.1.17
   ATP + CoA + Propionate => PPi + AMP + H+ + Propionyl-CoA  (cytosol_0)
   Genes: ACZ81_RS16850 or ACZ81_RS07070

thiamine diphosphate biosynthesis I (E. coli)
1. thiamin phosphate synthase, EC 2.5.1.3
   2 H+ + 4-Amino-2-methyl-5-diphosphomethylpyrimidine + (2R,5Z)-4-methyl-5-[2-(phosphonatooxy)ethylidene]-2,5-dihydro-1,3-thiazole-2-carboxylate => CO2 + PPi + Thiamine phosphate  (cytosol_0)
   Genes: ACZ81_RS00495

thiazole biosynthesis II (aerobic bacteria)
1. thiazole synthase, EC 2.8.1.10
   2 H2O + H+ + (2R,5Z)-4-methyl-5-[2-(phosphonatooxy)ethylidene]-2,5-dihydro-1,3-thiazole-2-carboxylate + C-terminal Gly-Gly residue => 1-deoxy-D-xylulose5-phosphate + Iminoglycine + C-terminal Gly-NH-CH(2)-C(O)SH residue  (cytosol_0)
   Genes: ACZ81_RS00480

bis(guanylyl molybdenum cofactor) biosynthesis
1. rxn44539_c0, EC 2.7.7.77
   2 GTP + bis(molybdenum cofactor) <=> 2 PPi + bis(guanylyl molybdopterin) cofactor  (cytosol_0)
   Genes: ACZ81_RS08460

L-lysine degradation VII
1. RXN-8243
   H2O2 + 2-Oxo-6-aminocaproate => H2O + CO2 + 5-Aminopentanoate  (cytosol_0)
   Genes: unknown gene

superpathway of pyridoxal 5'-phosphate biosynthesis and salvage
1. 3PHP transaminase, EC 2.6.1.52
   L-Glutamate + 2-Oxo-3-hydroxy-4-phosphobutanoate <=> 2-Oxoglutarate + 4-(Phosphonooxy)-L-threonine  (cytosol_0)
   Genes: ACZ81_RS10685
2. RXN-13179, EC 1.1.1.262
   NAD + 4-(Phosphonooxy)-L-threonine => NADH + CO2 + 3-Amino-2-oxopropyl phosphate  (cytosol_0)
   Genes: ACZ81_RS03495

thiazole biosynthesis I (facultative anaerobic bacteria)
1. rxn42709_c0, EC 4.1.99.19
   NADPH + S-Adenosyl-L-methionine + L-Tyrosine <=> NADP + L-Methionine + p-Cresol + 5'-Deoxyadenosine + Iminoglycine  (cytosol_0)
   Genes: ACZ81_RS00475

guanylyl molybdenum cofactor biosynthesis
1. MobA, EC 2.7.7.77
   GTP + Mo-molybdopterin <=> PPi + MGD  (cytosol_0)
   Genes: ACZ81_RS08460

pyruvate fermentation to acetate and lactate I
1. pyruvate:NAD+ 2-oxidoreductase (CoA-acetylating), EC 1.2.1.-, 1.2.1.M10, 1.2.4.1
   NAD + CoA + Pyruvate => NADH + CO2 + Acetyl-CoA  (cytosol_0)
   Genes: ACZ81_RS14650 or ACZ81_RS14655 or ACZ81_RS14645

superpathway of unsaturated fatty acids biosynthesis (E. coli)
1. RXN0-2142, EC 1.1.1.100
   NADPH + O-[S-3-oxo-(5Z-dodecenoylpantetheine)-4'-phosphoryl]-L-serine residue <=> NADP + O-[S-(3R)-hydroxy-(5Z)-dodecenoylpantetheine-4'-phosphoryl]-L-serine residue  (cytosol_0)
   Genes: ACZ81_RS08565
2. RXN0-2144, EC 4.2.1.59
   O-[S-(3R)-hydroxy-(5Z)-dodecenoylpantetheine-4'-phosphoryl]-L-serine residue => H2O + H+ + O-[S-(2E,5Z-dodecadienoylpantetheine)-4'-phosphoryl]-L-serine residue  (cytosol_0)
   Genes: ACZ81_RS04880 or ACZ81_RS10285

superpathway of hexuronide and hexuronate degradation
1. D glucuronate isomerase, EC 5.3.1.12
   D-glucuronic acid <=> (2S,3S,4S)-2,3,4,6-tetrahydroxy-5-oxohexanoate  (cytosol_0)
   Genes: ACZ81_RS11880

2-methylcitrate cycle II
1. 2 methylcitrate synthase, EC 2.3.3.5
   H2O + Oxaloacetate + Propionyl-CoA => CoA + H+ + (1S,2S)-2-hydroxy-1-methylpropane-1,2,3-tricarboxylate  (cytosol_0)
   Genes: ACZ81_RS15295
2. 2 methylcitrate dehydratase 2 methyl trans aconitate forming, EC 4.2.1.117
   (1S,2S)-2-hydroxy-1-methylpropane-1,2,3-tricarboxylate <=> H2O + (1E)-1-methylprop-1-ene-1,2,3-tricarboxylate  (cytosol_0)
   Genes: ACZ81_RS15300

mixed acid fermentation
1. phosphate oxaloacetate carboxy lyase phosphorylating, EC 4.1.1.31
   Phosphate + Oxaloacetate <=> Phosphoenolpyruvate + H2CO3  (cytosol_0)
   Genes: ACZ81_RS16725

3-hydroxypropanoate cycle
1. biotin carboxyl carrier protein carbon dioxide ligase ADP forming, EC 6.3.4.14
   ADP + Phosphate + H+ + Carboxybiotin BCCP => ATP + H2CO3 + BCCP dimers  (cytosol_0)
   Genes: ACZ81_RS19120

ubiquinol-9 biosynthesis (prokaryotic)
1. Phenylacrylic acid decarboxylase, EC 4.1.1.-, 4.1.1.98
   H+ + Nonaprenyl-4-hydroxybenzoate => CO2 + 2-nonaprenylphenol  (cytosol_0)
   Genes: ACZ81_RS17430
2. RXN-9240, EC 2.1.1.222
   S-Adenosyl-L-methionine + 2-nonaprenyl-6-hydroxyphenol <=> S-Adenosyl-homocysteine + H+ + 2-methoxy-6-(all-trans-nonaprenyl)phenol  (cytosol_0)
   Genes: ACZ81_RS18250 or ACZ81_RS10695

superpathway of L-methionine biosynthesis (by sulfhydrylation)
1. PAPS reductase thioredoxin dependent, EC 1.8.4.8
   3-phosphoadenylylsulfate + Red-Thioredoxin => Adenosine 3-5-bisphosphate + H+ + Sulfite + Ox-Thioredoxin  (cytosol_0)
   Genes: ACZ81_RS16280

superpathway of ubiquinol-6 biosynthesis (eukaryotic)
1. Hydroxybenzoate octaprenyltransferase, mitochondrial, EC 2.5.1.39
   4-Hydroxybenzoate + Farnesylfarnesylgeraniol => PPi + 3-Octaprenyl-4-hydroxybenzoate (5 repeating units)  (cytosol_0)
   Genes: ACZ81_RS00340

ubiquinol-7 biosynthesis (prokaryotic)
1. RXN-9222, EC 2.5.1.39
   4-Hydroxybenzoate + all-trans-Heptaprenyl diphosphate => PPi + H+ + 3-[(2E,6E,10E,14E,18E,22E)-3,7,11,15,19,23,27-heptamethyloctacosa-2,6,10,14,18,22,26-heptaen-1-yl]-4-hydroxybenzoate  (cytosol_0)
   Genes: ACZ81_RS00340
2. RXN-9225, EC 2.1.1.222
   S-Adenosyl-L-methionine + 2-heptaprenyl-6-hydroxyphenol <=> S-Adenosyl-homocysteine + H+ + 2-[(2E,6E,10E,14E,18E,22E)-3,7,11,15,19,23,27-heptamethyloctacosa-2,6,10,14,18,22,26-heptaen-1-yl]-6-methoxyphenol  (cytosol_0)
   Genes: ACZ81_RS18250 or ACZ81_RS10695

ubiquinol-10 biosynthesis (prokaryotic)
1. RXN-9233, EC 2.1.1.222
   S-Adenosyl-L-methionine + 2-decaprenyl-6-hydroxyphenol <=> S-Adenosyl-homocysteine + H+ + 2-[(2E,6E,10E,14E,18E,22E,26E,30E,34E)-3,7,11,15,19,23,27,31,35,39-decamethyltetraconta-2,6,10,14,18,22,26,30,34,38-decaen-1-yl]-6-methoxyphenol  (cytosol_0)
   Genes: ACZ81_RS10695 or ACZ81_RS18250
2. 4-hydroxybenzoate decaprenyltransferase, EC 2.5.1.39
   4-Hydroxybenzoate + (2E,6E,10E,14E,18E,22E,26E,30E,34E)-3,7,11,15,19,23,27,31,35,39-decamethyltetraconta-2,6,10,14,18,22,26,30,34,38-decaen-1-yl diphosphate => PPi + H+ + 3-[(2E,6E,10E,14E,18E,22E,26E,30E,34E)-3,7,11,15,19,23,27,31,35,39-decamethyltetraconta-2,6,10,14,18,22,26,30,34,38-decaen-1-yl]-4-hydroxybenzoate  (cytosol_0)
   Genes: ACZ81_RS00340

menaquinol-4 biosynthesis I
1. rxn40594_c0, EC 2.1.1.163
   S-Adenosyl-L-methionine + DMKH2-4 <=> S-Adenosyl-homocysteine + H+ + MKH2-4  (cytosol_0)
   Genes: ACZ81_RS17515

menaquinol-6 biosynthesis
1. RXN-9220, EC 2.1.1.163
   S-Adenosyl-L-methionine + 2-[(2E,6E,10E,14E,18E)-3,7,11,15,19,23-hexamethyltetracosa-2,6,10,14,18,22-hexaen-1-yl]naphthalene-1,4-diol => S-Adenosyl-homocysteine + H+ + Menaquinol6  (cytosol_0)
   Genes: ACZ81_RS17515

menaquinol-10 biosynthesis
1. RXN-9361, EC 2.1.1.163
   S-Adenosyl-L-methionine + 2-[(2E,6E,10E,14E,18E,22E,26E,30E,34E)-3,7,11,15,19,23,27,31,35,39-decamethyltetraconta-2,6,10,14,18,22,26,30,34,38-decaen-1-yl]naphthalene-1,4-diol => S-Adenosyl-homocysteine + H+ + 2-[(2E,6E,10E,14E,18E,22E,26E,30E,34E)-3,7,11,15,19,23,27,31,35,39-decamethyltetraconta-2,6,10,14,18,22,26,30,34,38-decaen-1-yl]-3-methylnaphthalene-1,4-diol  (cytosol_0)
   Genes: ACZ81_RS17515

methylerythritol phosphate pathway I
1. rxn43581_c0, EC 1.17.7.3
   H2O + 1-Hydroxy-2-methyl-2-butenyl 4-diphosphate + Oxidized-flavodoxins <=> 2 H+ + 2-C-methyl-D-erythritol2-4-cyclodiphosphate + Reduced-flavodoxins  (cytosol_0)
   Genes: ACZ81_RS13475

lipoate biosynthesis and incorporation III (Bacillus)
1. octanoyl:GcvH transferase, EC 2.3.1.181
   Octanoyl-ACP + Gcv-H <=> H+ + ACP + N(6)-octanoyl-L-lysine residue  (cytosol_0)
   Genes: ACZ81_RS09285

manganese oxidation II
1. manganoxidase, EC 1.11.1.13, 1.16.3.-, 2.4.1.25
   O2 + 4 Mn2+ + 4 H+ <=> 2 H2O + 4 MANGANESE (III) ION  (cytosol_0)
   Genes: ACZ81_RS11720

diethylphosphate degradation
1. RXN-8748, EC 3.1.3.1
   H2O + ethylphosphate <=> Phosphate + Ethanol  (cytosol_0)
   Genes: ACZ81_RS13675

iron reduction and absorption
1. Fe2 plus NAD plus oxidoreductase, EC 1.16.1.7
   H+ + NAD + 2 Fe2+ <=> NADH + 2 fe3  (cytosol_0)
   Genes: unknown gene